SRR9206146.asm1 (Gibbons-Lab/2021_microbiome_course_data): Exchange and demand reactions
Organism: an organism or community that the file does not name
248 reactions.

Boundary reactions, cytosol, leaves the system: P-Cresol; S-Adenosyl-4-methylthio-2-oxobutanoate; Lipoate (protein bound); Siroheme.

Boundary reactions, extracellular space, both ways: (R)-Propane-1,2-diol; (S)-Propane-1,2-diol; 1,4-alpha-D-glucan; 2',3'-Cyclic AMP; 2',3'-Cyclic CMP; 2',3'-Cyclic GMP; 2',3'-Cyclic UMP; 2,5-diketo-D-gluconate; 2-Aminoethylphosphonate; 2-Dehydro-D-gluconate; N 2 methyl 3 5 dinitrophenyl 4 methyl 3 5 dinitroaniline; 2 methyl butanoic acid; 2 methylpropanoic acid; 2-Phosphoglycolate; N N bis 3 5 dinitrotolyl amine; 3 AMP; 3 CMP; 3 methylbutanoic acid; 3 UMP; 4-Amino-5-hydroxymethyl-2-methylpyrimidine; 4-Hydroxy-benzyl alcohol; 4-Hydroxyphenylacetate; Trans 4 Hydroxy L proline; 4 Oxopentanoate; 5'-deoxyribose; 5-Methylcytosine; 5-Methylthio-D-ribose; L-alanine-D-glutamate-meso-2,6-diaminoheptanedioate-D-alanine; L-alanine-D-glutamate-meso-2,6-diaminoheptanedioate; L-alanine-D-glutamate; L-alanine-L-glutamate; Alpha L Arabinan; L-Cysteate; 3 Hydroxy 10 phenyldecanoic acid; 3 Hydroxy 7 phenylheptanoic acid; 3 Hydroxy 6 phenylhexanoic acid; 3 Hydroxy 9 phenylnonanoic acid; 3 Hydroxy 8 phenyloctanoic acid; 3 Hydroxy 5 phenylpentanoic acic; 4-aminobenzoate-glutamate; L Arabinitol; Acetaldehyde; N-Acetyl-D-glucosamine; N-Acetyl-L-glutamate; R Acetoin; Acetamide; Adenine; D-Alanine; L-Alanine; Alginate 5 units of D mannuronate completelly acetylated; D-Allose; N-Acetyl-D-glucosamine(anhydrous)N-Acetylmuramic acid; D Arabinose; L-Arabinose; Alpha-L-Arabinan (3 subunits); L-Arginine; L-Asparagine; Arsenite; L-Aspartate; Biotin; Benzoate; Calcium; L-Carnosine; Cellobiose; Choline; Choline sulfate; Chsterol c; Citrate; Chloride; Carboxymycobactin T (R=8 carbon, final carbon is carboxyl group); CO2; Carbon monoxide; Coenzyme A; Co2+; L-Carnitine; Copper; L-Cysteine; 2,3-dihydroxybenzoate; DAMP; Decanoate (n-C10:0); DCMP; DGMP; DIMP C10H12N4O7P; Deoxyribose; DTMP; DUMP; 1-deoxy-D-xylulose; Enterochelin; Formaldehyde; Fe2+; Iron (Fe3+); Fe(III)dicitrate; 2-3-dihydroxybenzoylserine trimer-Fe-III; Ferrypyoverdine P putida KT2440 specific; Fe-enterobactin; Folate; D-Fructose; L-Fucose; Fumarate; Sn-Glycero-3-phosphocholine; Glycerophosphoglycerol; Glycerophosphoserine; Beta D-Galactose; D-Galactose; D-Galactarate; D-Galactonate; D Galactarate; Galactitol; D-Galacturonate; Glycolaldehyde; D-Glucose; D Gluconate; D-Glucuronate; L-Glutamine; L-Glutamate; Beta-1,3/1,4-glucan (Barley, n=4, Glc beta1->3,4 Glc); Beta-1,3/1,4-glucan (Barley, n=6, Glc beta1->3,4 Glc); Glycine; D-Glyceraldehyde; Glycine betaine; Glycerol 3-phosphate; Glycerol; Glycolate; Reduced glutathione; Guanine; Hydrogen; Hydrogen peroxide; H2O; Hydrogen sulfide; H+; Hydroxylamine; Bicarbonate; 3-[(3aS,4S,5R,7aS)-5-hydroxy-7a-methyl-1-oxo-octahydro-1H-indene-4-carboxylate; L-Histidine; Heptanoate; Hexanoate (n-C6:0); Isobutanol; L-Isoleucine; IMP; Indole; Myo-Inositol; Iron bound extracellular staphyloferrin A; Iron bound extracellular staphyloferrin B; Potassium; D-Lactate; L-Lactate; Lactose; L-Leucine; Lipoate; Laminaribiose.

Boundary reactions, extracellular space, both ways: L-Lysine; L-Lyxose; M-Xylene; D-Malate; L-Malate; Maltose; D-Mannose; Mannotetraose; Methanol; D-Methionine; L-Methionine; L methionine R oxide; L Methionine S oxide; Magnesium; Manganese; Molybdate; Methanesulfonate; Nitrogen; Nicotinamide; Ammonium; Nitrite; Nitrate; Nitric oxide; O2; Octadecenoate (n-C18:1); Octanoate (n-C8:0); Ornithine; Oxalate; P-methyltoluene; Phenylacetaldehyde; Phenylethyl alcohol; Phenethylamine; L-Phenylalanine; 10 Phenyldecanoic acid; 7 Phenylheptanoic acid; 6 Phenylhexanoic acid; Protoheme; 9 Phenylnonanoic acid; 8 Phenyloctanoic acid; 5 phenylvaleric acid; Phosphate; Pimelate; Diphosphate; L-Proline; L-Prolinylglycine; Pentanoate; Putrescine; Pyoverdine P putida specific; Raffinose; D-Ribose; Riboflavin C17H20N4O6; L-Rhamnose; Sulfur; Salicylate; Salmochelin-S4; Salmochelin-S4-Fe-III; D-Sorbitol; Selenate; D-Serine; L-Serine; Siroheme; Selenite; Sulfite; Sulfate; Spermidine; Staphyloferrin A; Staphyloferrin B; Succinate; Sucrose; D-tartrate; Taurine; Thiamin; L-Threonine; Thymine; 2 4 6 Trinitrotoluene; Toluene; Trehalose; L-Tryptophan; Thiosulfate; L-Tyrosine; Undecaprenyl diphosphate; Undecaprenyl phosphate; UDP-D-glucuronate; Uracil; Urate; Urea; L-Valine; Xanthine; Xanthosine 5'-phosphate; Xylotriose; D-Xylose; Xylan (4 backbone units, 1 glcur side chain); Xylobiose; Zinc.